Cysteine and methionine metabolism - Granulibacter bethesdensis CGDNIH4
KEGG pathway gbs00270
Organism: Granulibacter bethesdensis CGDNIH4 (Prokaryotes > Bacteria > Alphaproteobacteria > Granulibacter)
Derived from the reference map by orthology, which does not show that the pathway is active here.
Class: Metabolism > Amino acid metabolism

[Cysteine biosynthesis, serine => cysteine (module M00021, complete in this genome)]
(1) L-Serine <=> O-Acetyl-L-serine. L-Serine + Acetyl-CoA <=> O-Acetyl-L-serine + CoA (R00586, EC 2.3.1.30). Catalysed by serine O-acetyltransferase: GbCGDNIH4_2272.
(2) O-Acetyl-L-serine + Hydrogen sulfide => L-Cysteine. O-Acetyl-L-serine + Hydrogen sulfide <=> L-Cysteine + Acetate (R00897, EC 2.5.1.47). Catalysed by cysteine synthase: GbCGDNIH4_0906, GbCGDNIH4_1397.

[Methionine salvage pathway (module M00034, partly present)]
(1) L-Methionine => S-Adenosyl-L-methionine. Orthophosphate + Diphosphate + S-Adenosyl-L-methionine <=> ATP + L-Methionine + H2O (R00177, EC 2.5.1.6). Catalysed by S-adenosylmethionine synthetase: GbCGDNIH4_2399.
(2) S-Adenosyl-L-methionine => S-Adenosylmethioninamine. S-Adenosyl-L-methionine + H+ <=> S-Adenosylmethioninamine + CO2 (R00178, EC 4.1.1.50). Catalysed by S-adenosylmethionine decarboxylase: GbCGDNIH4_1385.
(3) S-Adenosylmethioninamine => 5'-Methylthioadenosine. S-Adenosylmethioninamine + Putrescine <=> 5'-Methylthioadenosine + Spermidine (R01920, EC 2.5.1.16). Catalysed by spermidine synthase: GbCGDNIH4_1386.
(4) 5'-Methylthioadenosine => 5-Methylthio-D-ribose. Reaction R01401. No gene is listed for this step.
(5) 5-Methylthio-D-ribose => S-Methyl-5-thio-D-ribose 1-phosphate. Reaction R04143. No gene is listed for this step.
- Alternative to steps 4-5: 5'-Methylthioadenosine => S-Methyl-5-thio-D-ribose 1-phosphate. 5'-Methylthioadenosine + Orthophosphate <=> Adenine + S-Methyl-5-thio-D-ribose 1-phosphate (R01402, EC 2.4.2.28). Catalysed by 5'-methylthioadenosine phosphorylase: GbCGDNIH4_1721; purine-nucleoside/S-methyl-5'-thioadenosine phosphorylase / adenosine deaminase: GbCGDNIH4_2312.
(6) S-Methyl-5-thio-D-ribose 1-phosphate <=> S-Methyl-5-thio-D-ribulose 1-phosphate (R04420, EC 5.3.1.23). Catalysed by methylthioribose-1-phosphate isomerase: GbCGDNIH4_1394.
(7) S-Methyl-5-thio-D-ribulose 1-phosphate => 2,3-Diketo-5-methylthiopentyl-1-phosphate. S-Methyl-5-thio-D-ribulose 1-phosphate <=> 2,3-Diketo-5-methylthiopentyl-1-phosphate + H2O (R07392, EC 4.2.1.109). Catalysed by methylthioribulose-1-phosphate dehydratase: GbCGDNIH4_2265.
(8) 2,3-Diketo-5-methylthiopentyl-1-phosphate => 2-Hydroxy-3-keto-5-methylthiopentenyl-1-phosphate. Reaction R07393. No gene is listed for this step.
(9) 2-Hydroxy-3-keto-5-methylthiopentenyl-1-phosphate => 1,2-Dihydroxy-5-(methylthio)pent-1-en-3-one. Reaction R07394. No gene is listed for this step.
- Alternative to steps 8-9: 2,3-Diketo-5-methylthiopentyl-1-phosphate => 1,2-Dihydroxy-5-(methylthio)pent-1-en-3-one. 2,3-Diketo-5-methylthiopentyl-1-phosphate + H2O <=> 1,2-Dihydroxy-5-(methylthio)pent-1-en-3-one + Orthophosphate (R07395, EC 3.1.3.77). Catalysed by enolase-phosphatase E1: GbCGDNIH4_2267.
(10) 1,2-Dihydroxy-5-(methylthio)pent-1-en-3-one => 4-Methylthio-2-oxobutanoic acid. 1,2-Dihydroxy-5-(methylthio)pent-1-en-3-one + Oxygen <=> 4-Methylthio-2-oxobutanoic acid + Formate (R07364, EC 1.13.11.54). Catalysed by 1,2-dihydroxy-3-keto-5-methylthiopentene dioxygenase: GbCGDNIH4_2266.
(11) 4-Methylthio-2-oxobutanoic acid => L-Methionine. Reaction R07396 or R12507. No gene is listed for this step.

[Methionine biosynthesis, aspartate => homoserine => methionine (module M00017, partly present)]
(1) L-Aspartate => 4-Phospho-L-aspartate. ATP + L-Aspartate <=> ADP + 4-Phospho-L-aspartate (R00480, EC 2.7.2.4). Catalysed by aspartate kinase: GbCGDNIH4_0600.
(2) 4-Phospho-L-aspartate => L-Aspartate 4-semialdehyde. L-Aspartate 4-semialdehyde + Orthophosphate + NADP+ <=> 4-Phospho-L-aspartate + NADPH + H+ (R02291, EC 1.2.1.11). Catalysed by aspartate-semialdehyde dehydrogenase: GbCGDNIH4_2081.
(3) L-Aspartate 4-semialdehyde <=> L-Homoserine. L-Homoserine + NAD+ <=> L-Aspartate 4-semialdehyde + NADH + H+ (R01773, EC 1.1.1.3). Catalysed by homoserine dehydrogenase: GbCGDNIH4_1434. Alternatively: L-Homoserine + NADP+ <=> L-Aspartate 4-semialdehyde + NADPH + H+ (R01775, EC 1.1.1.3). Catalysed by homoserine dehydrogenase: GbCGDNIH4_1434.
(4) L-Homoserine <=> O-Succinyl-L-homoserine. Succinyl-CoA + L-Homoserine <=> CoA + O-Succinyl-L-homoserine (R01777, EC 2.3.1.46). Catalysed by homoserine O-acetyltransferase/O-succinyltransferase: GbCGDNIH4_0142.
(5) O-Succinyl-L-homoserine => L-Cystathionine. Reaction R03260. No gene is listed for this step.
(6) From the product of step 3: L-Homoserine => O-Phospho-L-homoserine. Reaction R01771. No gene is listed for this step.
(7) O-Phospho-L-homoserine => L-Cystathionine. Reaction R13363. No gene is listed for this step.
(8) L-Cystathionine => L-Homocysteine. L-Cystathionine + H2O <=> L-Homocysteine + Ammonia + Pyruvate (R01286, EC 4.4.1.13). Catalysed by cysteine-S-conjugate beta-lyase: GbCGDNIH4_0970.
(9) L-Homocysteine => L-Methionine. 5-Methyltetrahydrofolate + L-Homocysteine <=> Tetrahydrofolate + L-Methionine (R00946, EC 2.1.1.13). Catalysed by 5-methyltetrahydrofolate--homocysteine methyltransferase: GbCGDNIH4_0151. Alternatively: 5-Methyltetrahydropteroyltri-L-glutamate + L-Homocysteine <=> Tetrahydropteroyltri-L-glutamate + L-Methionine (R04405, EC 2.1.1.14). Catalysed by 5-methyltetrahydropteroyltriglutamate--homocysteine methyltransferase: GbCGDNIH4_0783.

[Further reactions]
- S-Adenosyl-L-homocysteine => L-Homocysteine. S-Adenosyl-L-homocysteine + H2O <=> Adenosine + L-Homocysteine (R00192, EC 3.13.2.1). Catalysed by adenosylhomocysteinase: GbCGDNIH4_0064.
- Methanethiol => L-Methionine. O-Acetyl-L-homoserine + Methanethiol <=> L-Methionine + Acetate (R00651, EC 2.5.1.49). Catalysed by O-acetylhomoserine (thiol)-lyase: GbCGDNIH4_0510.
- 1,2-Dihydroxy-5-(methylthio)pent-1-en-3-one => 3-(Methylthio)propanoate. 1,2-Dihydroxy-5-(methylthio)pent-1-en-3-one + Oxygen <=> 3-(Methylthio)propanoate + Formate + CO (R07363, EC 1.13.11.53). Catalysed by 1,2-dihydroxy-3-keto-5-methylthiopentene dioxygenase: GbCGDNIH4_2266.
- L-Homocysteine => L-Methionine. S-Methyl-L-methionine + L-Homocysteine <=> 2 L-Methionine (R11063, EC 2.1.1.10). Catalysed by homocysteine S-methyltransferase: GbCGDNIH4_1976.
- L-Homoserine => O-Acetyl-L-homoserine. Acetyl-CoA + L-Homoserine <=> CoA + O-Acetyl-L-homoserine (R01776, EC 2.3.1.31). Catalysed by homoserine O-acetyltransferase/O-succinyltransferase: GbCGDNIH4_0142.
- O-Acetyl-L-homoserine => L-Homocysteine. O-Acetyl-L-homoserine + Hydrogen sulfide <=> L-Homocysteine + Acetate (R01287, EC 2.5.1.49). Catalysed by O-acetylhomoserine (thiol)-lyase: GbCGDNIH4_0510.
- O-Acetyl-L-homoserine => L-Homocysteine. O-Acetyl-L-homoserine + Thiosulfate + Thioredoxin + H+ <=> L-Homocysteine + Sulfite + Thioredoxin disulfide + Acetate (R02026). Catalysed by O-acetylhomoserine (thiol)-lyase: GbCGDNIH4_0510.
- 2-Oxobutanoate <=> (S)-2-Aminobutanoate. (S)-2-Aminobutanoate + 2-Oxoglutarate <=> 2-Oxobutanoate + L-Glutamate (R10991, EC 2.6.1.42). Catalysed by branched-chain amino acid aminotransferase: GbCGDNIH4_0739, GbCGDNIH4_0761.
- (S)-2-Aminobutanoate => gamma-L-Glutamyl-L-2-aminobutyrate. ATP + L-Glutamate + (S)-2-Aminobutanoate <=> ADP + Orthophosphate + gamma-L-Glutamyl-L-2-aminobutyrate (R10993, EC 6.3.2.2). Catalysed by glutamate---cysteine ligase: GbCGDNIH4_2187.
- O-Succinyl-L-homoserine => L-Homocysteine. O-Succinyl-L-homoserine + Hydrogen sulfide <=> L-Homocysteine + Succinate (R01288, EC 2.5.1.-). Catalysed by O-succinylhomoserine sulfhydrylase: GbCGDNIH4_0089.
- L-Cysteine <=> Pyruvate. L-Cysteine + H2O <=> Hydrogen sulfide + Pyruvate + Ammonia (R00782, EC 4.4.1.13). Catalysed by cysteine-S-conjugate beta-lyase: GbCGDNIH4_0970.
- 3-Sulfino-L-alanine => 3-Sulfinylpyruvate. 3-Sulfino-L-alanine + 2-Oxoglutarate <=> 3-Sulfinylpyruvate + L-Glutamate (R02619, EC 2.6.1.1). Catalysed by aspartate aminotransferase: GbCGDNIH4_0715, GbCGDNIH4_0716.
- Mercaptopyruvate => Pyruvate. Mercaptopyruvate + Thioredoxin <=> Hydrogen sulfide + Pyruvate + Thioredoxin disulfide (R03105, EC 2.8.1.2). Catalysed by thiosulfate/3-mercaptopyruvate sulfurtransferase: GbCGDNIH4_0971.
- L-Cysteine <=> Mercaptopyruvate. L-Cysteine + 2-Oxoglutarate <=> Mercaptopyruvate + Glutamate (R00896, EC 2.6.1.1). Catalysed by aspartate aminotransferase: GbCGDNIH4_0715, GbCGDNIH4_0716.
- L-Cysteate <=> 3-Sulfopyruvate. L-Cysteate + 2-Oxoglutarate <=> 3-Sulfopyruvate + L-Glutamate (R02433, EC 2.6.1.1). Catalysed by aspartate aminotransferase: GbCGDNIH4_0715, GbCGDNIH4_0716.
- L-Cystine => Thiocysteine. L-Cystine + H2O <=> Pyruvate + Ammonia + Thiocysteine (R02408, EC 4.4.1.13). Catalysed by cysteine-S-conjugate beta-lyase: GbCGDNIH4_0970.
- L-Serine => Dehydroalanine. L-Serine <=> Dehydroalanine + H2O (R00590, EC 4.3.1.17). Catalysed by L-serine dehydratase: GbCGDNIH4_0078.
- O-Phospho-L-serine <=> 3-Phosphonooxypyruvate. O-Phospho-L-serine + 2-Oxoglutarate <=> 3-Phosphonooxypyruvate + L-Glutamate (R04173, EC 2.6.1.52). Catalysed by phosphoserine aminotransferase: GbCGDNIH4_0840.
- O-Phospho-L-serine => L-Cysteine. O-Phospho-L-serine + Hydrogen sulfide <=> L-Cysteine + Orthophosphate (R07274, EC 2.5.1.47). Catalysed by cysteine synthase: GbCGDNIH4_0906, GbCGDNIH4_1397.
- (2R)-3-Sulfolactate <=> 3-Sulfopyruvate. (2R)-3-Sulfolactate + NAD+ <=> 3-Sulfopyruvate + NADH + H+ (R07136, EC 1.1.1.37). Catalysed by malate dehydrogenase: GbCGDNIH4_2071.

[Modules complete in this genome]
- Cysteine biosynthesis, serine => cysteine (M00021)
